Cardiolipin Biosynthesis CL(18:1(11Z)/16:0/18:2(9Z,12Z)/18:2(9Z,12Z)) (SMP0069897, PW070911)

Organism: Mus musculus
Category: Metabolic

Summary:
Cardiolipin (CL) is an important component of the inner mitochondrial membrane where it constitutes about 20% of the total lipid composition. It is essential for the optimal function of numerous enzymes that are involved in mitochondrial energy metabolism (Wikipedia). Cardiolipin biosynthesis occurs mainly in the mitochondria, but there also exists an alternative synthesis route for CDP-diacylglycerol that takes place in the endoplasmic reticulum. This second route may supplement this pathway. All membrane-localized enzymes are coloured dark green in the image. First, dihydroxyacetone phosphate (or glycerone phosphate) from glycolysis is used by the cytosolic enzyme glycerol-3-phosphate dehydrogenase [NAD(+)] to synthesize sn-glycerol 3-phosphate. Second, the mitochondrial outer membrane enzyme glycerol-3-phosphate acyltransferase esterifies an acyl-group to the sn-1 position of sn-glycerol 3-phosphate to form 1-acyl-sn-glycerol 3-phosphate (lysophosphatidic acid or LPA). Third, the enzyme 1-acyl-sn-glycerol-3-phosphate acyltransferase converts LPA into phosphatidic acid (PA or 1,2-diacyl-sn-glycerol 3-phosphate) by esterifying an acyl-group to the sn-2 position of the glycerol backbone. PA is then transferred to the inner mitochondrial membrane to continue cardiolipin synthesis. Fourth, magnesium-dependent phosphatidate cytidylyltransferase catalyzes the conversion of PA into CDP-diacylglycerol. Fifth, CDP-diacylglycerol--glycerol-3-phosphate 3-phosphatidyltransferase synthesizes phosphatidylglycerophosphate (PGP). Sixth, phosphatidylglycerophosphatase and protein-tyrosine phosphatase dephosphorylates PGP to form phosphatidylglycerol (PG). Last, cardiolipin synthase catalyzes the synthesis of cardiolipin by transferring a phosphatidyl group from a second CDP-diacylglycerol to PG. It requires a divalent metal cation cofactor.

Reactions:
1. NADH + Dihydroxyacetone phosphate + Hydrogen Ion => NAD + Glycerol 3-phosphate; catalysed by Glycerol-3-phosphate dehydrogenase [NAD(+)], cytoplasmic (Gpd1)
2. Glycerol 3-phosphate + cis-Vaccenoyl-CoA => Coenzyme A + LPA(18:1(11Z)/0:0); catalysed by Glycerol-3-phosphate acyltransferase 1, mitochondrial (Gpam)
3. Palmityl-CoA + LPA(18:1(11Z)/0:0) => Coenzyme A + PA(18:1(11Z)/16:0); catalysed by 1-acyl-sn-glycerol-3-phosphate acyltransferase epsilon (Agpat5)
4. Transport: PA(18:1(11Z)/16:0) [Mitochondrial Outer Membrane] => PA(18:1(11Z)/16:0) [Mitochondrial Inner Membrane]
5. Cytidine triphosphate + PA(18:1(11Z)/16:0) => CDP-DG(18:1(11Z)/16:0) + Pyrophosphate; catalysed by Phosphatidate cytidylyltransferase 2 (Cds2); EC 2.7.7.41
6. CDP-DG(18:1(11Z)/16:0) + Glycerol 3-phosphate => Cytidine monophosphate + PGP(18:1(11Z)/16:0); catalysed by CDP-diacylglycerol--glycerol-3-phosphate 3-phosphatidyltransferase, mitochondrial (Pgs1); EC 2.7.8.5
7. Water + PGP(18:1(11Z)/16:0) => PG(18:1(11Z)/16:0) + Phosphate; catalysed by Phosphatidylglycerophosphatase and protein-tyrosine phosphatase 1 (Ptpmt1)
8. PG(18:1(11Z)/16:0) + CDP-DG(18:2(9Z,12Z)/18:2(9Z,12Z)) => Cytidine monophosphate + CL(18:1(11Z)/16:0/18:2(9Z,12Z)/18:2(9Z,12Z)); catalysed by Cardiolipin synthase (CMP-forming) (Crls1)

Linked pathways:
Glycolysis via Dihydroxyacetone phosphate

Proteins:
Glycerol-3-phosphate acyltransferase 1, mitochondrial (Gpam, Q61586); Phosphatidylglycerophosphatase and protein-tyrosine phosphatase 1 (Ptpmt1, Q66GT5); CDP-diacylglycerol--glycerol-3-phosphate 3-phosphatidyltransferase, mitochondrial (Pgs1, Q8BHF7); Phosphatidate cytidylyltransferase 2 (Cds2, Q99L43); 1-acyl-sn-glycerol-3-phosphate acyltransferase epsilon (Agpat5, Q9D1E8); Cardiolipin synthase (CMP-forming) (Crls1, Q80ZM8); Glycerol-3-phosphate dehydrogenase [NAD(+)], cytoplasmic (Gpd1, P13707)

Metabolites:
CDP-DG(18:1(11Z)/16:0); CDP-DG(18:2(9Z,12Z)/18:2(9Z,12Z)); CL(18:1(11Z)/16:0/18:2(9Z,12Z)/18:2(9Z,12Z)); Coenzyme A; Cytidine monophosphate; Cytidine triphosphate; Dihydroxyacetone phosphate; Glycerol 3-phosphate; Hydrogen Ion; LPA(18:1(11Z)/0:0); NAD; NADH; PA(18:1(11Z)/16:0); PG(18:1(11Z)/16:0); PGP(18:1(11Z)/16:0); Palmityl-CoA; Phosphate; Pyrophosphate; Water; cis-Vaccenoyl-CoA